Tyrosine, Tryptophan, and Phenylalanine Metabolism in Burkholderiales bacterium
Subsystem of Burkholderiales bacterium 1_1_47 (cgj-tang/MAMBO_MCMC_run), a genome-scale metabolic model of Burkholderiales bacterium. It holds 13 reactions and 15 genes.
The model file names no subsystems; reactions are grouped by the subsystem or pathway that their identifiers have in BiGG, VMH, KEGG or MetaCyc, so a group may be only a fragment of its pathway.

1. 3-deoxy-D-arabino-heptulosonate 7-phosphate synthetase (DDPA), EC 4.1.2.15
   D-Erythrose 4-phosphate + H2O + Phosphoenolpyruvate => 2-Dehydro-3-deoxy-D-arabino-heptonate 7-phosphate + phosphate  (cytosol)
   Genes: 0000000.0.peg.1114 [g134] or 0000000.0.peg.1140 [g135]

2. 3-dehydroquinate synthase (DHQS), EC 4.2.3.4
   2-Dehydro-3-deoxy-D-arabino-heptonate 7-phosphate => 3-Dehydroquinate + phosphate  (cytosol)
   Genes: 0000000.0.peg.1021 [g149]

3. 3-dehydroquinate dehydratase, irreversible (DHQTi), EC 4.2.1.10
   3-Dehydroquinate => 3-Dehydroshikimate + H2O  (cytosol)
   Genes: 0000000.0.peg.1193 [g150]

4. shikimate dehydrogenase (SHK3Dr), EC 1.1.1.25
   3-Dehydroshikimate + H+ + NADPH <=> NADP+ + Shikimate  (cytosol)
   Genes: 0000000.0.peg.1198 [g441]

5. shikimate kinase (SHKK), EC 2.7.1.71
   ATP + Shikimate => ADP + H+ + Shikimate 5-phosphate  (cytosol)
   Genes: 469610.4.peg.1020 [g442]

6. 3-phosphoshikimate 1-carboxyvinyltransferase (PSCVT), EC 2.5.1.19
   Phosphoenolpyruvate + Shikimate 5-phosphate <=> 5-O-(1-Carboxyvinyl)-3-phosphoshikimate + phosphate  (cytosol)
   Genes: 469610.4.peg.346 [g420]

7. chorismate synthase (CHORS), EC 4.2.3.5
   5-O-(1-Carboxyvinyl)-3-phosphoshikimate => chorismate + phosphate  (cytosol)
   Genes: 469610.4.peg.620 [g115]

8. chorismate mutase (CHORM), EC 5.4.99.5
   chorismate => Prephenate  (cytosol)
   Genes: 469610.4.peg.343 [g114]

9. prephenate dehydrogenase (PPND), EC 1.3.1.12
   NAD+ + Prephenate => 3-(4-hydroxyphenyl)pyruvate + CO2 + NADH  (cytosol)
   Genes: 469610.4.peg.345 [g322]

10. PrephenateNADP+ oxidoreductase(decarboxylating) (PPND2), EC 1.3.1.13
   NADP+ + Prephenate => 3-(4-hydroxyphenyl)pyruvate + CO2 + NADPH  (cytosol)
   Genes: 0000000.0.peg.345 [g406]

11. prephenate dehydratase (PPNDH), EC 4.2.1.51
   H+ + Prephenate => CO2 + H2O + keto-phenylpyruvate  (cytosol)
   Genes: 469610.4.peg.1135 [g71] or 469610.4.peg.343 [g114]

12. phenylalanine transaminase (PHETA1), EC 2.6.1.58
   2-Oxoglutarate + L-phenylalanine <=> L-glutamate(1-) + keto-phenylpyruvate  (cytosol)
   Genes: 0000000.0.peg.2302 [g391] or 0000000.0.peg.483 [g392]

13. tryptophan synthase (indoleglycerol phosphate) (TRPS1), EC 4.2.1.20
   C-(3-Indolyl)-glycerol 3-phosphate + L-serine => Glyceraldehyde 3-phosphate + H2O + L-tryptophan  (cytosol)
   Genes: 0000000.0.peg.1791 [g479]

Genes: 469610.4.peg.343, 469610.4.peg.620, 0000000.0.peg.1114, 0000000.0.peg.1140, 0000000.0.peg.1021, 0000000.0.peg.1193, 0000000.0.peg.2302, 0000000.0.peg.483, 469610.4.peg.345, 0000000.0.peg.345, 469610.4.peg.1135, 469610.4.peg.346, 0000000.0.peg.1198, 469610.4.peg.1020, 0000000.0.peg.1791